SRR9220757.asm1 (Gibbons-Lab/2021_microbiome_course_data): Transport, Outer Membrane
Organism: an organism or community that the file does not name
11 reactions.
The model file names no subsystems; reactions are grouped by the subsystem or pathway that their identifiers have in BiGG, VMH, KEGG or MetaCyc, so a group may be only a fragment of its pathway.

- 1,4-alpha-D-glucan [extracellular space] → 1,4-alpha-D-glucan [periplasm]. 1,4-alpha-D-glucan transport via diffusion (extracellular to periplasm) irreversible (EC 2.4.1.161), no gene assigned.
- 5-Aminopentanoate [extracellular space] ⇌ 5-Aminopentanoate [periplasm]. D amino valeric acid transport via diffusion  extracellular to periplasm, no gene assigned.
- Cellulose (n=4 repeating units) [periplasm] → Cellulose (n=4 repeating units) [extracellular space]. Cellulose export system, no gene assigned.
- Fe(III)dicitrate [extracellular space] + H+ [periplasm] → Fe(III)dicitrate [periplasm] + H+ [cytosol]. Ferric-dicitrate transport via ton system (extracellular), no gene assigned.
- Fe-enterobactin [extracellular space] + H+ [periplasm] → Fe-enterobactin [periplasm] + H+ [cytosol]. Fe-enterobactin transport via ton system (extracellular), no gene assigned.
- Hexadecanoate (n-C16:0) [extracellular space] → Hexadecanoate (n-C16:0) [periplasm]. Hexadecanoate transport via facilitated irreversible diffusion (extracellular to periplasm), no gene assigned.
- Maltose [extracellular space] → Maltose [periplasm]. MaltoseMaltotriose transport via diffusion (extracellular to periplasm) irreversible, no gene assigned.
- Octadecanoate (n-C18:0) [extracellular space] → Octadecanoate (n-C18:0) [periplasm]. Octadecanoate transport via facilitated irreversible diffusion (extracellular to periplasm), no gene assigned.
- Octadecenoate (n-C18:1) [extracellular space] → Octadecenoate (n-C18:1) [periplasm]. Octadecenoate (n-C18:1) transport via facilitated irreversible diffusion (extracellular to periplasm), no gene assigned.
- H+ [periplasm] + Salmochelin-S4-Fe-III [extracellular space] → H+ [cytosol] + Salmochelin-S4-Fe-III [periplasm]. Salmochelin S4 Fe III transport via ton system extracellular, no gene assigned.
- Tetradecanoate (n-C14:0) [extracellular space] → Tetradecanoate (n-C14:0) [periplasm]. Tetradecanoate transport via facilitated irreversible diffusion (extracellular to periplasm), no gene assigned.